Purine synthesis in Escherichia coli KTE125
Subsystem of AGORA2 Escherichia coli KTE125, a genome-scale metabolic model of Escherichia coli KTE125, version 2.01. It holds 13 reactions and 14 genes.

- N6-(1,2-Dicarboxyethyl)-AMP ⇌ AMP + Fumarate in the cytosol. adenylsuccinate lyase (EC 4.3.2.2), encoded by (WP_000423742.1 or WIO_RS17745) or (WP_000423742.1 or WIO_RS17745).
- (S)-2-[5-Amino-1-(5-phospho-D-ribosyl)imidazole-4-carboxamido]succinate ⇌ 5-Amino-1-(5-Phospho-D-ribosyl)imidazole-4-carboxamide + Fumarate in the cytosol. adenylosuccinate lyase (EC 4.3.2.2), encoded by (WIO_RS17745 or WP_000423742.1) or (WIO_RS17745 or WP_000423742.1).
- 10-Formyltetrahydrofolate + 5-Amino-1-(5-Phospho-D-ribosyl)imidazole-4-carboxamide ⇌ 5-Formamido-1-(5-phospho-D-ribosyl)imidazole-4-carboxamide + 5,6,7,8-Tetrahydrofolate in the cytosol. Phosphoribosylaminoimidazolecarboxamide Formyltransferase (EC 2.1.2.3), encoded by 1169382.3.4417_12.peg.
- H2O + IMP ⇌ 5-Formamido-1-(5-phospho-D-ribosyl)imidazole-4-carboxamide in the cytosol. IMP Cyclohydrolase (EC 2.1.2.3, 3.5.4.10), encoded by 1169382.3.4417_12.peg.
- L-glutamine + H2O + 5-Phospho-alpha-D-ribose 1-diphosphate → L-glutamate + Diphosphate + 5-Phospho-beta-D-ribosylamine in the cytosol. Glutamine Phosphoribosyldiphosphate Amidotransferase (EC 2.4.2.14), encoded by 1169382.3.2666.peg.
- ATP + Glycine + 5-Phospho-beta-D-ribosylamine → ADP + N1-(5-Phospho-D-ribosyl)glycinamide + H+ + phosphate in the cytosol. phosphoribosylglycinamide synthetase (EC 6.3.4.13), encoded by 1169382.3.4416.peg.
- 10-Formyltetrahydrofolate + N1-(5-Phospho-D-ribosyl)glycinamide → N2-Formyl-N1-(5-phospho-D-ribosyl)glycinamide + H+ + 5,6,7,8-Tetrahydrofolate in the cytosol. phosphoribosylglycinamide formyltransferase, irreversible (EC 2.1.2.2), encoded by 1169382.3.2116_4.peg or 1169382.3.2830_3.peg.
- ATP + N2-Formyl-N1-(5-phospho-D-ribosyl)glycinamide + L-glutamine + H2O → ADP + 2-(Formamido)-N1-(5-phospho-D-ribosyl)acetamidine + L-glutamate + H+ + phosphate in the cytosol. Phosphoribosylformylglycinamidine Synthase (EC 6.3.5.3), encoded by 1169382.3.2895_5_6.peg or 1169382.3.2895_5_6.peg.
- ATP + 2-(Formamido)-N1-(5-phospho-D-ribosyl)acetamidine → ADP + 5-amino-1-(5-phospho-D-ribosyl)imidazole + 2 H+ + phosphate in the cytosol. phosphoribosylaminoimidazole synthase (EC 6.3.3.1), encoded by 1169382.3.2829_8.peg.
- 5-amino-1-(5-phospho-D-ribosyl)imidazole + ATP + Bicarbonate → 5-amino-1-(5-phospho-D-ribosyl)imidazole-4-carboxylate + ADP + H+ + phosphate in the cytosol. Phosphoribosylaminoimidazole carboxylase (EC 4.1.1.21), encoded by 1169382.3.601_9.peg.
- 5-amino-1-(5-phospho-D-ribosyl)imidazole-4-carboxylate + L-aspartate + ATP → (S)-2-[5-Amino-1-(5-phospho-D-ribosyl)imidazole-4-carboxamido]succinate + ADP + H+ + phosphate in the cytosol. phosphoribosylaminoimidazolesuccinocarboxamide synthase (EC 6.3.2.6), encoded by 1169382.3.2805_10.peg.
- ATP + Formate + N1-(5-Phospho-D-ribosyl)glycinamide → ADP + N2-Formyl-N1-(5-phospho-D-ribosyl)glycinamide + H+ + phosphate in the cytosol. GAR transformylase-T (EC 2.1.2.-), encoded by WIO_RS13495 or WP_000173461.1.
- ATP + Inosine → ADP + H+ + IMP in the cytosol. Insosine Kinase (EC 2.7.1.73), encoded by WIO_RS22965.